De Novo Triacylglycerol Biosynthesis TG(14:1(9Z)/20:3(8Z,11Z,14Z)/14:1(9Z)) (SMP0032575, PW033475)

Organism: Homo sapiens
Category: Metabolic

Description:
A triglyceride (TG, triacylglycerol, TAG, or triacylglyceride) is an ester derived from glycerol and three fatty acids. Triglycerides are the main constituents of body fat in humans and other animals, as well as vegetable fat. They are also present in the blood to enable the bidirectional transference of adipose fat and blood glucose from the liver, and are a major component of human skin oils. (Wikipedia) De novo biosynthesis of triglycerides is also known as the phosphatidic acid pathway, and it is mainly associated with the liver and adipose tissue. All membrane-localized enzymes are coloured dark green in the image. First, dihydroxyacetone phosphate (or glycerone phosphate) from glycolysis is used by the cytosolic enzyme glycerol-3-phosphate dehydrogenase [NAD(+)] to synthesize sn-glycerol 3-phosphate. Second, the mitochondrial outer membrane enzyme glycerol-3-phosphate acyltransferase esterifies an acyl-group to the sn-1 position of sn-glycerol 3-phosphate to form 1-acyl-sn-glycerol 3-phosphate (lysophosphatidic acid or LPA). The next three steps are localized to the endoplasmic reticulum membrane. The enzyme 1-acyl-sn-glycerol-3-phosphate acyltransferase converts LPA into phosphatidic acid (1,2-diacyl-sn-glycerol 3-phosphate) by esterifying an acyl-group to the sn-2 position of the glycerol backbone. Next, magnesium-dependent phosphatidate phosphatase catalyzes the conversion of phosphatidic acid into diacylglycerol. Last, the enzyme diacylglycerol O-acyltransferase synthesizes triacylglycerol from diacylglycerol and a fatty acyl-CoA.

Reactions and transport:
1. NADH + Dihydroxyacetone phosphate + Hydrogen Ion => NAD + Glycerol 3-phosphate; catalyst: Glycerol-3-phosphate dehydrogenase [NAD(+)], cytoplasmic (GPD1)
2. Myristoleoyl-CoA + Glycerol 3-phosphate => Coenzyme A + LPA(14:1(9Z)/0:0); catalyst: Glycerol-3-phosphate acyltransferase 1, mitochondrial (GPAM)
3. Dihomo-gamma-Linolenoyl-CoA + LPA(14:1(9Z)/0:0) => Coenzyme A + PA(14:1(9Z)/20:3(8Z,11Z,14Z)); catalyst: 1-acyl-sn-glycerol-3-phosphate acyltransferase alpha (AGPAT1)
4. PA(14:1(9Z)/20:3(8Z,11Z,14Z)) + Water => DG(14:1(9Z)/20:3(8Z,11Z,14Z)/0:0) + Phosphate; catalyst: Phosphatidate phosphatase LPIN1 (LPIN1)
5. DG(14:1(9Z)/20:3(8Z,11Z,14Z)/0:0) + Myristoleoyl-CoA => Coenzyme A + TG(14:1(9Z)/20:3(8Z,11Z,14Z)/14:1(9Z)); catalyst: Diacylglycerol O-acyltransferase 1 (DGAT1)

Linked pathways:
Glycolysis via Dihydroxyacetone phosphate

Proteins:
Glycerol-3-phosphate acyltransferase 1, mitochondrial (GPAM, Q9HCL2); Glycerol-3-phosphate dehydrogenase [NAD(+)], cytoplasmic (GPD1, P21695); 1-acyl-sn-glycerol-3-phosphate acyltransferase alpha (AGPAT1, Q99943); Diacylglycerol O-acyltransferase 1 (DGAT1, O75907); Phosphatidate phosphatase LPIN1 (LPIN1, Q14693)

Metabolites:
Coenzyme A; DG(14:1(9Z)/20:3(8Z,11Z,14Z)/0:0); Dihomo-gamma-Linolenoyl-CoA; Dihydroxyacetone phosphate; Glycerol 3-phosphate; Hydrogen Ion; LPA(14:1(9Z)/0:0); Myristoleoyl-CoA; NAD; NADH; PA(14:1(9Z)/20:3(8Z,11Z,14Z)); Phosphate; TG(14:1(9Z)/20:3(8Z,11Z,14Z)/14:1(9Z)); Water

References:
PMID 18238778, PMID 21873652, PMID 16214399, PMID 8944226, PMID 24549054, PMID 7772607, PMID 14702039, PMID 17974005